# phospholipid biosynthesis CL(16:0/15:0cyclo/17:0cycw7c/17:0cycw7c) (PW001238)

Organism: Escherichia coli K-12 MG1655
Source: ECMDB

## Proteins
1-acyl-sn-glycerol-3-phosphate acyltransferase (plsC, b3018, P26647); Acyl carrier protein (acpP, b1094, P0A6A8); CDP-diacylglycerol--glycerol-3-phosphate 3-phosphatidyltransferase (pgsA, b1912, P0ABF8); CDP-diacylglycerol--serine O-phosphatidyltransferase (pssA, b2585, P23830); Cardiolipin synthase C (clsC, b1046, P75919); Glycerol-3-phosphate acyltransferase (plsB, b4041, P0A7A7); Glycerol-3-phosphate dehydrogenase [NAD(P)+] (gpsA, b3608, P0A6S7); Phosphatidate cytidylyltransferase (cdsA, b0175, P0ABG1); Phosphatidylglycerophosphatase A (pgpA, b0418, P18200); Phosphatidylglycerophosphatase B (pgpB, b1278, P0A924); Phosphatidylserine decarboxylase proenzyme (psd, b4160, P0A8K1)

## Metabolites
CDP-DG(19:1(9Z)/18:1(9Z)); CL(16:0/15:0cyclo/17:0cycw7c/17:0cycw7c); Carbon dioxide; Coenzyme A; Cytidine monophosphate; Cytidine triphosphate; DG(19:1(9Z)/18:1(9Z)/0:0); Dihydroxyacetone phosphate; Ethanolamine; Glycerol 3-phosphate; Hydrogen ion; L-Serine; LPA(18:1(9Z)/0:0); NADP; NADPH; Octadecenoyl-CoA (N-C18:1CoA); PE(17:0cycw7c/17:0cycw7c); PG(15:0/16:1); PGP(16:0/16:0); PGP(18:1(9Z)/18:1(9Z)); PS(17:0/17:0); PS(19:iso/18:1(9Z)); Phosphate; Pyrophosphate; Stearoyl-CoA; Water

## Reactions of these enzymes among the pathway's metabolites
1. Dihydroxyacetone phosphate + Hydrogen Ion + NADPH => NADP + Glycerol 3-phosphate; enzyme: Glycerol-3-phosphate dehydrogenase [NAD(P)+] (gpsA)
2. DG(19:1(9Z)/18:1(9Z)/0:0) + Hydrogen Ion + Cytidine triphosphate => Pyrophosphate + CDP-DG(19:1(9Z)/18:1(9Z)); enzyme: Phosphatidate cytidylyltransferase (cdsA)
3. CDP-DG(19:1(9Z)/18:1(9Z)) + Glycerol 3-phosphate => Hydrogen Ion + Cytidine monophosphate + PGP(18:1(9Z)/18:1(9Z)); enzyme: CDP-diacylglycerol--glycerol-3-phosphate 3-phosphatidyltransferase (pgsA)
4. CDP-DG(19:1(9Z)/18:1(9Z)) + Glycerol 3-phosphate => PGP(16:0/16:0) + Cytidine monophosphate + Hydrogen Ion; enzyme: CDP-diacylglycerol--glycerol-3-phosphate 3-phosphatidyltransferase (pgsA)
5. PGP(16:0/16:0) + Water => PG(15:0/16:1) + Phosphate; enzyme: Phosphatidylglycerophosphatase A (pgpA), Phosphatidylglycerophosphatase B (pgpB)